filtered-Reactions.tbl (DriesClose/Validation-PaRMMoSaHN): L-histidine biosynthesis
Organism: an organism or community that the file does not name
11 reactions and 9 genes.

1. 1-(5-phospho-D-ribosyl)-ATP:diphosphate phospho-alpha-D-ribosyl-transferase (rxn00789_c0), EC 2.4.2.17
   ATP + PRPP => PPi + H+ + Phosphoribosyl-ATP  (cytosol)
   Genes: EABAIN_06390

2. Phosphoribosyl-ATP pyrophosphohydrolase (rxn02834_c0), EC 3.6.1.31
   H2O + Phosphoribosyl-ATP => PPi + 2 H+ + Phosphoribosyl-AMP  (cytosol)
   Genes: EABAIN_06430

3. 1-(5-phospho-D-ribosyl)-AMP 1,6-hydrolase (rxn02835_c0), EC 3.5.4.19
   H2O + Phosphoribosyl-AMP <=> phosphoribosylformiminoaicar-phosphate  (cytosol)
   Genes: EABAIN_06430

4. N-(5'-Phospho-D-ribosylformimino)-5-amino-1- (5''-phospho-D-ribosyl)-4-imidazolecarboxamide ketol-isomerase (rxn03175_c0), EC 5.3.1.16
   H+ + phosphoribosylformiminoaicar-phosphate <=> phosphoribulosylformimino-AICAR-phosphate  (cytosol)
   Genes: EABAIN_06420

5. Imidazole-glycerol-3-phosphate synthase (rxn03135_c0), EC 4.3.2.10
   2 H+ + L-Glutamate + D-erythro-imidazol-glycerol-phosphate + AICAR <=> L-Glutamine + phosphoribulosylformimino-AICAR-phosphate  (cytosol)
   Genes: EABAIN_06415 and EABAIN_06425

6. L-Histidinol-phosphate phosphohydrolase (rxn02160_c0), EC 3.1.3.15
   H2O + L-histidinol-phosphate => Phosphate + L-Histidinol  (cytosol)
   Genes: EABAIN_06435

7. L-Histidinol:NAD+ oxidoreductase (rxn00859_c0), EC 1.1.1.23
   H2O + 2 NAD + L-Histidinol => 3 H+ + 2 NADH + L-Histidine  (cytosol)
   Genes: EABAIN_06395

8. L-Histidinol:NAD+ oxidoreductase (rxn02159_c0), EC 1.1.1.23
   NAD + L-Histidinol <=> H+ + NADH + L-Histidinal  (cytosol)
   Genes: EABAIN_06395

9. L-Histidinal:NAD+ oxidoreductase (rxn00863_c0), EC 1.1.1.23
   H2O + NAD + L-Histidinal => 2 H+ + NADH + L-Histidine  (cytosol)
   Genes: EABAIN_06395

10. 5-Amino-2-oxopentanoate:2-oxoglutarate aminotransferase (rxn02320_c0), EC 2.6.1.9
   2-Oxoglutarate + L-histidinol-phosphate <=> L-Glutamate + imidazole acetol-phosphate  (cytosol)
   Genes: EABAIN_06380

11. D-erythro-1-(Imidazol-4-yl)glycerol 3-phosphate hydro-lyase (rxn02473_c0), EC 4.2.1.19
   D-erythro-imidazol-glycerol-phosphate => H2O + imidazole acetol-phosphate  (cytosol)
   Genes: EABAIN_06405

Genes: EABAIN_06390, EABAIN_06395, EABAIN_06435, EABAIN_06380, EABAIN_06405, EABAIN_06430, EABAIN_06415, EABAIN_06425, EABAIN_06420